# Cardiolipin Biosynthesis CL(10:0/13:0/19:0/i-20:0) (SMP0177125, PW178817)

Organism: Homo sapiens
Category: Metabolite Pathway / Metabolic

## Summary
Cardiolipin (CL) is an important component of the inner mitochondrial membrane where it constitutes about 20% of the total lipid composition. It is essential for the optimal function of numerous enzymes that are involved in mitochondrial energy metabolism (Wikipedia). Cardiolipin biosynthesis occurs mainly in the mitochondria, but there also exists an alternative synthesis route for CDP-diacylglycerol that takes place in the endoplasmic reticulum. This second route may supplement this pathway. All membrane-localized enzymes are coloured dark green in the image. First, dihydroxyacetone phosphate (or glycerone phosphate) from glycolysis is used by the cytosolic enzyme glycerol-3-phosphate dehydrogenase [NAD(+)] to synthesize sn-glycerol 3-phosphate. Second, the mitochondrial outer membrane enzyme glycerol-3-phosphate acyltransferase esterifies an acyl-group to the sn-1 position of sn-glycerol 3-phosphate to form 1-acyl-sn-glycerol 3-phosphate (lysophosphatidic acid or LPA). Third, the enzyme 1-acyl-sn-glycerol-3-phosphate acyltransferase converts LPA into phosphatidic acid (PA or 1,2-diacyl-sn-glycerol 3-phosphate) by esterifying an acyl-group to the sn-2 position of the glycerol backbone. PA is then transferred to the inner mitochondrial membrane to continue cardiolipin synthesis. Fourth, magnesium-dependent phosphatidate cytidylyltransferase catalyzes the conversion of PA into CDP-diacylglycerol. Fifth, CDP-diacylglycerol--glycerol-3-phosphate 3-phosphatidyltransferase synthesizes phosphatidylglycerophosphate (PGP). Sixth, phosphatidylglycerophosphatase and protein-tyrosine phosphatase dephosphorylates PGP to form phosphatidylglycerol (PG). Last, cardiolipin synthase catalyzes the synthesis of cardiolipin by transferring a phosphatidyl group from a second CDP-diacylglycerol to PG. It requires a divalent metal cation cofactor.

## References
PMID 16678169, PMID 21173190, PMID 22409430, PMID 18238778, PMID 16460752, PMID 24549054, PMID 7772607, PMID 14702039, PMID 17974005